A KEGG organism pathway
Organism: Chlamydia trachomatis K/SotonK1 (Prokaryotes > Bacteria > Chlamydiota > Chlamydia)
Derived from the reference map by orthology, which does not show that the pathway is active here.

## Reactions
L-Tyrosine => L-Tyrosyl-tRNA(Tyr). ATP + L-Tyrosine + tRNA(Tyr) <=> AMP + Diphosphate + L-Tyrosyl-tRNA(Tyr) (R02918, EC 6.1.1.1). Catalysed by tyrosyl-tRNA synthetase: SOTONK1_00065.
L-Alanine => L-Alanyl-tRNA. ATP + L-Alanine + tRNA(Ala) <=> AMP + Diphosphate + L-Alanyl-tRNA (R03038, EC 6.1.1.7). Catalysed by alanyl-tRNA synthetase: SOTONK1_00798.
L-Arginine => L-Arginyl-tRNA(Arg). ATP + L-Arginine + tRNA(Arg) <=> AMP + Diphosphate + L-Arginyl-tRNA(Arg) (R03646, EC 6.1.1.19). Catalysed by arginyl-tRNA synthetase: SOTONK1_00478.
L-Asparaginyl-tRNA(Asn) => L-Aspartyl-tRNA(Asn). L-Asparaginyl-tRNA(Asn) + L-Glutamate + Orthophosphate + ADP <=> L-Aspartyl-tRNA(Asn) + L-Glutamine + ATP + H2O (R04212, EC 6.3.5.6). Catalysed by aspartyl-tRNA(Asn)/glutamyl-tRNA(Gln) amidotransferase subunit A: SOTONK1_00004; aspartyl-tRNA(Asn)/glutamyl-tRNA(Gln) amidotransferase subunit B: SOTONK1_00005; aspartyl-tRNA(Asn)/glutamyl-tRNA(Gln) amidotransferase subunit C: SOTONK1_00003.
L-Cysteine => L-Cysteinyl-tRNA(Cys). ATP + L-Cysteine + tRNA(Cys) <=> AMP + Diphosphate + L-Cysteinyl-tRNA(Cys) (R03650, EC 6.1.1.16). Catalysed by cysteinyl-tRNA synthetase: SOTONK1_00835.
Glutaminyl-tRNA => L-Glutamyl-tRNA(Gln). Glutaminyl-tRNA + L-Glutamate + Orthophosphate + ADP <=> L-Glutamyl-tRNA(Gln) + L-Glutamine + ATP + H2O (R03905, EC 6.3.5.7). Catalysed by aspartyl-tRNA(Asn)/glutamyl-tRNA(Gln) amidotransferase subunit A: SOTONK1_00004; aspartyl-tRNA(Asn)/glutamyl-tRNA(Gln) amidotransferase subunit B: SOTONK1_00005; aspartyl-tRNA(Asn)/glutamyl-tRNA(Gln) amidotransferase subunit C: SOTONK1_00003.
Glycine => Glycyl-tRNA(Gly). ATP + Glycine + tRNA(Gly) <=> AMP + Diphosphate + Glycyl-tRNA(Gly) (R03654, EC 6.1.1.14). Catalysed by glycyl-tRNA synthetase: SOTONK1_00848.
L-Histidine => L-Histidyl-tRNA(His). ATP + L-Histidine + tRNA(His) <=> AMP + Diphosphate + L-Histidyl-tRNA(His) (R03655, EC 6.1.1.21). Catalysed by histidyl-tRNA synthetase: SOTONK1_00575.
L-Isoleucine => L-Isoleucyl-tRNA(Ile). ATP + L-Isoleucine + tRNA(Ile) <=> AMP + Diphosphate + L-Isoleucyl-tRNA(Ile) (R03656, EC 6.1.1.5). Catalysed by isoleucyl-tRNA synthetase: SOTONK1_00021.
L-Leucine => L-Leucyl-tRNA. ATP + L-Leucine + tRNA(Leu) <=> AMP + Diphosphate + L-Leucyl-tRNA (R03657, EC 6.1.1.4). Catalysed by leucyl-tRNA synthetase: SOTONK1_00216.
L-Lysine => L-Lysyl-tRNA. ATP + L-Lysine + tRNA(Lys) <=> AMP + Diphosphate + L-Lysyl-tRNA (R03658, EC 6.1.1.6). Catalysed by lysyl-tRNA synthetase, class II: SOTONK1_00834.
L-Methionine => L-Methionyl-tRNA. ATP + L-Methionine + tRNA(Met) <=> AMP + Diphosphate + L-Methionyl-tRNA (R03659, EC 6.1.1.10). Catalysed by methionyl-tRNA synthetase: SOTONK1_00034.
L-Methionyl-tRNA + 10-Formyltetrahydrofolate <=> Tetrahydrofolate + N-Formylmethionyl-tRNA (R03940, EC 2.1.2.9). Catalysed by methionyl-tRNA formyltransferase: SOTONK1_00561.
L-Phenylalanine => L-Phenylalanyl-tRNA(Phe). ATP + L-Phenylalanine + tRNA(Phe) <=> AMP + Diphosphate + L-Phenylalanyl-tRNA(Phe) (R03660, EC 6.1.1.20). Catalysed by phenylalanyl-tRNA synthetase alpha chain: SOTONK1_00892; phenylalanyl-tRNA synthetase beta chain: SOTONK1_00502.
L-Proline => L-Prolyl-tRNA(Pro). ATP + L-Proline + tRNA(Pro) <=> AMP + Diphosphate + L-Prolyl-tRNA(Pro) (R03661, EC 6.1.1.15). Catalysed by prolyl-tRNA synthetase: SOTONK1_00412.
L-Serine => L-Seryl-tRNA(Ser). ATP + L-Serine + tRNA(Ser) <=> AMP + Diphosphate + L-Seryl-tRNA(Ser) (R03662, EC 6.1.1.11). Catalysed by seryl-tRNA synthetase: SOTONK1_00774.
L-Threonine => L-Threonyl-tRNA(Thr). ATP + L-Threonine + tRNA(Thr) <=> AMP + Diphosphate + L-Threonyl-tRNA(Thr) (R03663, EC 6.1.1.3). Catalysed by threonyl-tRNA synthetase: SOTONK1_00614.
L-Tryptophan => L-Tryptophanyl-tRNA(Trp). ATP + L-Tryptophan + tRNA(Trp) <=> AMP + Diphosphate + L-Tryptophanyl-tRNA(Trp) (R03664, EC 6.1.1.2). Catalysed by tryptophanyl-tRNA synthetase: SOTONK1_00618.
L-Valine => L-Valyl-tRNA(Val). ATP + L-Valine + tRNA(Val) <=> AMP + Diphosphate + L-Valyl-tRNA(Val) (R03665, EC 6.1.1.9). Catalysed by valyl-tRNA synthetase: SOTONK1_00311.
L-Aspartate => L-Aspartyl-tRNA(Asp). tRNA(Asp) + L-Aspartate + ATP <=> L-Aspartyl-tRNA(Asp) + Diphosphate + AMP (R05577, EC 6.1.1.12). Catalysed by aspartyl-tRNA synthetase: SOTONK1_00574.
L-Glutamate => L-Glutamyl-tRNA(Glu). tRNA(Glu) + L-Glutamate + ATP <=> L-Glutamyl-tRNA(Glu) + Diphosphate + AMP (R05578, EC 6.1.1.17). Catalysed by glutamyl-tRNA synthetase: SOTONK1_00469.
L-Serine => L-Seryl-tRNA(Sec). ATP + L-Serine + tRNA(Sec) <=> AMP + Diphosphate + L-Seryl-tRNA(Sec) (R08218, EC 6.1.1.11). Catalysed by seryl-tRNA synthetase: SOTONK1_00774.

## Other genes on the map
SOTONK1_00674: tRNA-Ala [K14218]
SOTONK1_00185: tRNA-Ala [K14218]
SOTONK1_00494: tRNA-Arg [K14219]
SOTONK1_00695: tRNA-Arg [K14219]
SOTONK1_00638: tRNA-Arg [K14219]
SOTONK1_00039: tRNA-Asn [K14220]
SOTONK1_00229: tRNA-Asp [K14221]
SOTONK1_00808: tRNA-Cys [K14222]
SOTONK1_00851: tRNA-Gln [K14223]
SOTONK1_00719: tRNA-Glu [K14224]
SOTONK1_00724: tRNA-Gly [K14225]
SOTONK1_00752: tRNA-Gly [K14225]
SOTONK1_00785: tRNA-His [K14226]
SOTONK1_00184: tRNA-Ile [K14227]
SOTONK1_00490: tRNA-Leu [K14228]
SOTONK1_00534: tRNA-Leu [K14228]
SOTONK1_00570: tRNA-Ser [K14228]
SOTONK1_00498: tRNA-Leu [K14228]
SOTONK1_00923: tRNA-Leu [K14228]
SOTONK1_00718: tRNA-Lys [K14229]
SOTONK1_00213: tRNA-Met [K14230]
SOTONK1_00340: tRNA-Met [K14230]
SOTONK1_00214: tRNA-Met [K14230]
SOTONK1_00441: tRNA-Phe [K14231]
SOTONK1_00668: tRNA-Pro [K14232]
SOTONK1_00062: tRNA-Pro [K14232]
SOTONK1_00893: tRNA-Ser [K14233]
SOTONK1_00373: tRNA-Ser [K14233]
SOTONK1_00526: tRNA-Ser [K14233]
SOTONK1_00434: tRNA-Ser [K14233]
SOTONK1_00715: tRNA-Thr [K14234]
SOTONK1_00144: tRNA-Thr [K14234]
SOTONK1_00333: tRNA-Thr [K14234]
SOTONK1_00331: tRNA-Trp [K14235]
SOTONK1_00145: tRNA-Tyr [K14236]
SOTONK1_00230: tRNA-Val [K14237]
SOTONK1_00885: tRNA-Val [K14237]

Name of this pathway: Aminoacyl-tRNA biosynthesis - Chlamydia trachomatis K/SotonK1
KEGG pathway ctrk00970
Class: Genetic Information Processing > Translation
